Biosynthesis of cofactors - Pseudomonas putida W619 (part 2 of 2)
KEGG pathway ppw01240
Organism: Pseudomonas putida W619 (Prokaryotes > Bacteria > other Gammaproteobacteria > Pseudomonas)
The steps and any description are KEGG's general ones. This genome's genes are matched to them by orthology.

[Cobalamin biosynthesis, aerobic, uroporphyrinogen III => precorrin 2 => cobyrinate a,c-diamide (module M00925, partly present)]
Step 2: Precorrin 2 => Precorrin 3A. S-Adenosyl-L-methionine + Precorrin 2 <=> S-Adenosyl-L-homocysteine + Precorrin 3A + H+ (R03948, EC 2.1.1.130). Catalysed by precorrin-2/cobalt-factor-2 C20-methyltransferase: PputW619_4617.
Step 3: Precorrin 3A => Precorrin 3B. Precorrin 3A + Oxygen + NADH + H+ <=> Precorrin 3B + NAD+ + H2O (R05217, EC 1.14.13.83). Catalysed by precorrin-3B synthase: PputW619_4619.
Step 4: Precorrin 3B => Precorrin 4. S-Adenosyl-L-methionine + Precorrin 3B <=> S-Adenosyl-L-homocysteine + Precorrin 4 (R05180, EC 2.1.1.131). Catalysed by cobalt-precorrin 5A hydrolase / cobalt-factor III methyltransferase / precorrin-3B C17-methyltransferase: PputW619_4616.
Step 5: Precorrin 4 => Precorrin 5. S-Adenosyl-L-methionine + Precorrin 4 <=> S-Adenosyl-L-homocysteine + Precorrin 5 (R05181, EC 2.1.1.133). Catalysed by precorrin-4/cobalt-precorrin-4 C11-methyltransferase: PputW619_2779.
Step 6: Precorrin 5 => Precorrin 6X. Precorrin 6X + Acetate + S-Adenosyl-L-homocysteine <=> Precorrin 5 + S-Adenosyl-L-methionine + H2O (R05219, EC 2.1.1.152). Catalysed by precorrin-6A synthase: PputW619_2104.
Step 7: Precorrin 6X => Precorrin 6Y. Precorrin 6Y + NADP+ <=> Precorrin 6X + NADPH + H+ (R05150, EC 1.3.1.54). Catalysed by precorrin-6A/cobalt-precorrin-6A reductase: PputW619_4622.
Step 8: Precorrin 6Y => Precorrin 8X. 2 S-Adenosyl-L-methionine + Precorrin 6Y <=> 2 S-Adenosyl-L-homocysteine + Precorrin 8X + CO2 (R05149, EC 2.1.1.132). Catalysed by precorrin-6B C5,15-methyltransferase / cobalt-precorrin-6B C5,C15-methyltransferase: PputW619_4620.
Step 9: Precorrin 8X <=> Hydrogenobyrinate (R05177, EC 5.4.99.61). Catalysed by precorrin-8X/cobalt-precorrin-8 methylmutase: PputW619_4618.
Step 10: Hydrogenobyrinate => Hydrogenobyrinate a,c diamide. Hydrogenobyrinate + 2 L-Glutamine + 2 ATP + 2 H2O <=> Hydrogenobyrinate a,c diamide + 2 Orthophosphate + 2 L-Glutamate + 2 ADP (R05224, EC 6.3.5.9). Catalysed by cobyrinic acid a,c-diamide synthase: PputW619_1232.
Step 11: Hydrogenobyrinate a,c diamide => Cob(II)yrinate a,c diamide. Hydrogenobyrinate a,c diamide + Cobalt ion + ATP + H2O <=> Cob(II)yrinate a,c diamide + Orthophosphate + ADP + H+ (R05227, EC 6.6.1.2). Catalysed by cobaltochelatase CobN: PputW619_2773.

[Pimeloyl-ACP biosynthesis, BioC-BioH pathway, malonyl-ACP => pimeloyl-ACP (module M00572, partly present)]
Step 1: Malonyl-[acyl-carrier protein] => Malonyl-[acp] methyl ester. S-Adenosyl-L-methionine + Malonyl-[acyl-carrier protein] <=> S-Adenosyl-L-homocysteine + Malonyl-[acp] methyl ester (R09543, EC 2.1.1.197). Catalysed by malonyl-CoA O-methyltransferase: PputW619_4837.
Step 2: Malonyl-[acp] methyl ester => 3-Ketoglutaryl-[acp] methyl ester. Malonyl-[acp] methyl ester + Malonyl-[acyl-carrier protein] <=> 3-Ketoglutaryl-[acp] methyl ester + CO2 + Acyl-carrier protein (R10115, EC 2.3.1.179, 2.3.1.41). Catalysed by 3-oxoacyl-[acyl-carrier-protein] synthase I: PputW619_3498; 3-oxoacyl-[acyl-carrier-protein] synthase II: PputW619_1527.
Step 3: 3-Ketoglutaryl-[acp] methyl ester => 3-Hydroxyglutaryl-[acp] methyl ester. 3-Ketoglutaryl-[acp] methyl ester + NADPH + H+ <=> 3-Hydroxyglutaryl-[acp] methyl ester + NADP+ (R10116, EC 1.1.1.100). Catalysed by 3-oxoacyl-[acyl-carrier protein] reductase: PputW619_1463, PputW619_1525, PputW619_1689, PputW619_4583.
Step 4: 3-Hydroxyglutaryl-[acp] methyl ester => Enoylglutaryl-[acp] methyl ester. 3-Hydroxyglutaryl-[acp] methyl ester <=> Enoylglutaryl-[acp] methyl ester + H2O (R10117, EC 4.2.1.59). Catalysed by 3-hydroxyacyl-[acyl-carrier-protein] dehydratase: PputW619_4071.
Step 5: Enoylglutaryl-[acp] methyl ester => Glutaryl-[acp] methyl ester. Reaction R10118. No gene is listed for this step.
Step 6: Glutaryl-[acp] methyl ester => 3-Ketopimeloyl-[acp] methyl ester. Glutaryl-[acp] methyl ester + Malonyl-[acyl-carrier protein] <=> 3-Ketopimeloyl-[acp] methyl ester + CO2 + Acyl-carrier protein (R10119, EC 2.3.1.179, 2.3.1.41). Catalysed by 3-oxoacyl-[acyl-carrier-protein] synthase I: PputW619_3498; 3-oxoacyl-[acyl-carrier-protein] synthase II: PputW619_1527.
Step 7: 3-Ketopimeloyl-[acp] methyl ester => 3-Hydroxypimeloyl-[acp] methyl ester. 3-Ketopimeloyl-[acp] methyl ester + NADPH + H+ <=> 3-Hydroxypimeloyl-[acp] methyl ester + NADP+ (R10120, EC 1.1.1.100). Catalysed by 3-oxoacyl-[acyl-carrier protein] reductase: PputW619_1463, PputW619_1525, PputW619_1689, PputW619_4583.
Step 8: 3-Hydroxypimeloyl-[acp] methyl ester => Enoylpimeloyl-[acp] methyl ester. 3-Hydroxypimeloyl-[acp] methyl ester <=> Enoylpimeloyl-[acp] methyl ester + H2O (R10121, EC 4.2.1.59). Catalysed by 3-hydroxyacyl-[acyl-carrier-protein] dehydratase: PputW619_4071.
Step 9: Enoylpimeloyl-[acp] methyl ester => Pimeloyl-[acyl-carrier protein] methyl ester. Reaction R10122. No gene is listed for this step.
Step 10: Pimeloyl-[acyl-carrier protein] methyl ester => Pimeloyl-[acyl-carrier protein]. Pimeloyl-[acyl-carrier protein] methyl ester + H2O <=> Pimeloyl-[acyl-carrier protein] + Methanol (R09725, EC 3.1.1.85). Catalysed by pimeloyl-[acyl-carrier protein] methyl ester esterase: PputW619_4838.

[Tetrahydrofolate biosynthesis, mediated by ribA and trpF, GTP => THF (module M00840, partly present)]
Step 1: GTP => 2,5-Diamino-6-(5-phospho-D-ribosylamino)pyrimidin-4(3H)-one. Reaction R00425 (PputW619_0575, PputW619_0569, PputW619_1936), as in step 1 of module M00125.
Step 2: 2,5-Diamino-6-(5-phospho-D-ribosylamino)pyrimidin-4(3H)-one => Dihydroneopterin phosphate. Reaction R11072. No gene is listed for this step.
Step 3: Dihydroneopterin phosphate => 7,8-Dihydroneopterin. Reaction R04621. No gene is listed for this step.
Step 4: 7,8-Dihydroneopterin => 6-(Hydroxymethyl)-7,8-dihydropterin. 7,8-Dihydroneopterin <=> Glycolaldehyde + 6-(Hydroxymethyl)-7,8-dihydropterin (R03504, EC 4.1.2.25). Catalysed by 7,8-dihydroneopterin aldolase/epimerase/oxygenase: PputW619_4810.
Step 5: 6-(Hydroxymethyl)-7,8-dihydropterin => 6-Hydroxymethyl-7,8-dihydropterin diphosphate. ATP + 6-(Hydroxymethyl)-7,8-dihydropterin <=> AMP + 6-Hydroxymethyl-7,8-dihydropterin diphosphate (R03503, EC 2.7.6.3). Catalysed by 2-amino-4-hydroxy-6-hydroxymethyldihydropteridine diphosphokinase: PputW619_0735, PputW619_4809.
Step 6: From the product of step 4: 6-(Hydroxymethyl)-7,8-dihydropterin => Dihydropteroate. 6-(Hydroxymethyl)-7,8-dihydropterin + 4-Aminobenzoate <=> Dihydropteroate + H2O (R03066, EC 2.5.1.15). Catalysed by dihydropteroate synthase: PputW619_0715.
Step 7: From the product of step 5: 6-Hydroxymethyl-7,8-dihydropterin diphosphate => Dihydropteroate. 6-Hydroxymethyl-7,8-dihydropterin diphosphate + 4-Aminobenzoate <=> Diphosphate + Dihydropteroate (R03067, EC 2.5.1.15). Catalysed by dihydropteroate synthase: PputW619_0715.
Step 8: Dihydropteroate => Dihydrofolate. ATP + Dihydropteroate + L-Glutamate <=> ADP + Orthophosphate + Dihydrofolate (R02237, EC 6.3.2.12, 6.3.2.17). Catalysed by dihydrofolate synthase / folylpolyglutamate synthase: PputW619_1558.
Step 9: Dihydrofolate <=> Tetrahydrofolate. Tetrahydrofolate + NAD+ <=> Dihydrofolate + NADH + H+ (R00936, EC 1.5.1.3). Catalysed by dihydrofolate reductase: PputW619_0333. Alternatively: Tetrahydrofolate + NADP+ <=> Dihydrofolate + NADPH + H+ (R00939, EC 1.5.1.3). Catalysed by dihydrofolate reductase: PputW619_0333.

[Thiamine biosynthesis, prokaryotes, AIR (+ DXP/glycine) => TMP/TPP (module M00895, partly present)]
Step 1: Sulfur-carrier protein => Adenylyl-[sulfur-carrier protein]. Reaction R07459. No gene is listed for this step.
Step 2: Adenylyl-[sulfur-carrier protein] => Thiocarboxy-[sulfur-carrier protein]. [Enzyme]-S-sulfanylcysteine + Adenylyl-[sulfur-carrier protein] + Reduced acceptor <=> AMP + Thiocarboxy-[sulfur-carrier protein] + [Enzyme]-cysteine + Acceptor (R07461, EC 2.8.1.4). Catalysed by tRNA uracil 4-sulfurtransferase: PputW619_0419.
Step 3: New starting compound: Glycine => Iminoglycine. Glycine + Oxygen <=> Iminoglycine + Hydrogen peroxide (R07463, EC 1.4.3.19). Catalysed by glycine oxidase: PputW619_4550.
Step 4: 1-Deoxy-D-xylulose 5-phosphate + Iminoglycine + Thiocarboxy-[sulfur-carrier protein] => 2-[(2R,5Z)-2-Carboxy-4-methylthiazol-5(2H)-ylidene]ethyl phosphate. 1-Deoxy-D-xylulose 5-phosphate + Iminoglycine + Thiocarboxy-[sulfur-carrier protein] <=> 2-[(2R,5Z)-2-Carboxy-4-methylthiazol-5(2H)-ylidene]ethyl phosphate + Sulfur-carrier protein + 2 H2O (R10247, EC 2.8.1.10). Catalysed by thiazole synthase: PputW619_0361.
Step 5: 2-[(2R,5Z)-2-Carboxy-4-methylthiazol-5(2H)-ylidene]ethyl phosphate => 2-(2-Carboxy-4-methylthiazol-5-yl)ethyl phosphate. Reaction R09977. No gene is listed for this step.
Step 6: New starting compound: Aminoimidazole ribotide => 4-Amino-2-methyl-5-(phosphooxymethyl)pyrimidine. Aminoimidazole ribotide + S-Adenosyl-L-methionine <=> 4-Amino-2-methyl-5-(phosphooxymethyl)pyrimidine + 5'-Deoxyadenosine + L-Methionine + Formate + CO (R03472, EC 4.1.99.17). Catalysed by phosphomethylpyrimidine synthase: PputW619_4714.
Step 7: 4-Amino-2-methyl-5-(phosphooxymethyl)pyrimidine => 4-Amino-5-hydroxymethyl-2-methylpyrimidine diphosphate. ATP + 4-Amino-2-methyl-5-(phosphooxymethyl)pyrimidine <=> ADP + 4-Amino-5-hydroxymethyl-2-methylpyrimidine diphosphate (R04509, EC 2.7.4.7). Catalysed by hydroxymethylpyrimidine/phosphomethylpyrimidine kinase: PputW619_0638.
Step 8: 4-Amino-5-hydroxymethyl-2-methylpyrimidine diphosphate + 2-(2-Carboxy-4-methylthiazol-5-yl)ethyl phosphate => Thiamin monophosphate. 4-Amino-5-hydroxymethyl-2-methylpyrimidine diphosphate + 2-(2-Carboxy-4-methylthiazol-5-yl)ethyl phosphate <=> Thiamin monophosphate + Diphosphate + CO2 (R10712, EC 2.5.1.3). Catalysed by thiamine-phosphate pyrophosphorylase: PputW619_0637.
Step 9: Thiamin monophosphate => Thiamin diphosphate. ATP + Thiamin monophosphate <=> ADP + Thiamin diphosphate (R00617, EC 2.7.4.16). Catalysed by thiamine-monophosphate kinase: PputW619_0572.

[De novo pyrimidine biosynthesis, glutamine (+ PRPP) => UMP (module M00051, partly present)]
Step 1: L-Glutamine => Carbamoyl phosphate. 2 ATP + L-Glutamine + HCO3- + H2O <=> 2 ADP + Orthophosphate + L-Glutamate + Carbamoyl phosphate (R00575, EC 6.3.5.5). Catalysed by carbamoyl-phosphate synthase large subunit: PputW619_0709; carbamoyl-phosphate synthase small subunit: PputW619_0708.
Step 2: Carbamoyl phosphate => N-Carbamoyl-L-aspartate. Carbamoyl phosphate + L-Aspartate <=> Orthophosphate + N-Carbamoyl-L-aspartate (R01397, EC 2.1.3.2). Catalysed by aspartate carbamoyltransferase catalytic subunit: PputW619_0466.
Step 3: N-Carbamoyl-L-aspartate => (S)-Dihydroorotate. (S)-Dihydroorotate + H2O <=> N-Carbamoyl-L-aspartate (R01993, EC 3.5.2.3). Catalysed by dihydroorotase: PputW619_0465, PputW619_1115.
Step 4: (S)-Dihydroorotate => Orotate. (S)-Dihydroorotate + Quinone <=> Orotate + Hydroquinone (R01868, EC 1.3.5.2). Catalysed by dihydroorotate dehydrogenase: PputW619_1613.
Step 5: Orotate + 5-Phospho-alpha-D-ribose 1-diphosphate => Orotidine 5'-phosphate. Orotidine 5'-phosphate + Diphosphate <=> Orotate + 5-Phospho-alpha-D-ribose 1-diphosphate (R01870, EC 2.4.2.10). Catalysed by orotate phosphoribosyltransferase: PputW619_0181.
Step 6: Orotidine 5'-phosphate => UMP. Orotidine 5'-phosphate <=> UMP + CO2 (R00965, EC 4.1.1.23). Catalysed by orotidine-5'-phosphate decarboxylase: PputW619_1417.

[NAD biosynthesis, aspartate => quinolinate => NAD (module M00115, partly present)]
Step 1: L-Aspartate => Iminoaspartate. L-Aspartate + Oxygen <=> Iminoaspartate + Hydrogen peroxide (R00481, EC 1.4.3.16). Catalysed by L-aspartate oxidase: PputW619_1066.
Step 2: Iminoaspartate => Quinolinate. Reaction R04292. No gene is listed for this step.
Step 3: Quinolinate => Nicotinate D-ribonucleotide. Nicotinate D-ribonucleotide + Diphosphate + CO2 <=> Quinolinate + 5-Phospho-alpha-D-ribose 1-diphosphate (R03348, EC 2.4.2.19). Catalysed by nicotinate-nucleotide pyrophosphorylase (carboxylating): PputW619_4407.
Step 4: Nicotinate D-ribonucleotide => Deamino-NAD+. ATP + Nicotinate D-ribonucleotide <=> Diphosphate + Deamino-NAD+ (R03005, EC 2.7.7.18). Catalysed by nicotinate-nucleotide adenylyltransferase: PputW619_0611.
Step 5: Deamino-NAD+ => NAD+. ATP + Deamino-NAD+ + Ammonia <=> AMP + Diphosphate + NAD+ (R00189, EC 6.3.1.5). Catalysed by NAD+ synthase: PputW619_4661.

[Pantothenate biosynthesis, valine/L-aspartate => pantothenate (module M00119, partly present)]
Step 1: L-Valine <=> 3-Methyl-2-oxobutanoic acid. L-Valine + 2-Oxoglutarate <=> 3-Methyl-2-oxobutanoic acid + L-Glutamate (R01214, EC 2.6.1.42). Catalysed by branched-chain amino acid aminotransferase: PputW619_2410.
Step 2: 3-Methyl-2-oxobutanoic acid => 2-Dehydropantoate. 5,10-Methylenetetrahydrofolate + 3-Methyl-2-oxobutanoic acid + H2O <=> Tetrahydrofolate + 2-Dehydropantoate (R01226, EC 2.1.2.11). Catalysed by 3-methyl-2-oxobutanoate hydroxymethyltransferase: PputW619_0734.
Step 3: 2-Dehydropantoate => (R)-Pantoate. (R)-Pantoate + NADP+ <=> 2-Dehydropantoate + NADPH + H+ (R02472, EC 1.1.1.169). Catalysed by 2-dehydropantoate 2-reductase: PputW619_0958, PputW619_1766.
Step 4: New starting compound: L-Aspartate => beta-Alanine. Reaction R00489. No gene is listed for this step.
Step 5: (R)-Pantoate + beta-Alanine => Pantothenate. ATP + (R)-Pantoate + beta-Alanine <=> AMP + Diphosphate + Pantothenate (R02473, EC 6.3.2.1). Catalysed by pantoate--beta-alanine ligase: PputW619_0733.

[C1-unit interconversion, prokaryotes (module M00140, partly present)]
Step 1: Tetrahydrofolate => 5,10-Methylenetetrahydrofolate. 5,10-Methylenetetrahydrofolate + Glycine + H2O <=> Tetrahydrofolate + L-Serine (R00945, EC 2.1.2.1). Catalysed by glycine hydroxymethyltransferase: PputW619_4513, PputW619_4885.
Step 2: 5,10-Methylenetetrahydrofolate <=> 5,10-Methenyltetrahydrofolate. 5,10-Methylenetetrahydrofolate + NADP+ <=> 5,10-Methenyltetrahydrofolate + NADPH (R01220, EC 1.5.1.5). Catalysed by methylenetetrahydrofolate dehydrogenase (NADP+) / methenyltetrahydrofolate cyclohydrolase: PputW619_1739.
Step 3: 5,10-Methenyltetrahydrofolate <=> 10-Formyltetrahydrofolate. 5,10-Methenyltetrahydrofolate + H2O <=> 10-Formyltetrahydrofolate + H+ (R01655, EC 3.5.4.9). Catalysed by methylenetetrahydrofolate dehydrogenase (NADP+) / methenyltetrahydrofolate cyclohydrolase: PputW619_1739.
Step 4: 10-Formyltetrahydrofolate => Tetrahydrofolate. Reaction R00943. No gene is listed for this step.

[Further reactions]
Demethylmenaquinol => Menaquinol. Demethylmenaquinol + S-Adenosyl-L-methionine <=> Menaquinol + S-Adenosyl-L-homocysteine (R09736, EC 2.1.1.163). Catalysed by demethylmenaquinone methyltransferase / 2-methoxy-6-polyprenyl-1,4-benzoquinol methylase: PputW619_0454.
Coproporphyrin III => Fe-coproporphyrin III. Fe-coproporphyrin III + 2 H+ <=> Coproporphyrin III + Fe2+ (R11329, EC 4.99.1.9). Catalysed by protoporphyrin/coproporphyrin ferrochelatase: PputW619_4445.
D-Glucose 1-phosphate => UDP-glucose. UTP + D-Glucose 1-phosphate <=> Diphosphate + UDP-glucose (R00289, EC 2.7.7.9). Catalysed by UTP--glucose-1-phosphate uridylyltransferase: PputW619_3189.
UDP-glucose => UDP-glucuronate. UDP-glucose + H2O + 2 NAD+ <=> UDP-glucuronate + 2 NADH + 2 H+ (R00286, EC 1.1.1.22). Catalysed by UDPglucose 6-dehydrogenase: PputW619_3190.
GTP => (8S)-3',8-Cyclo-7,8-dihydroguanosine 5'-triphosphate. GTP + S-Adenosyl-L-methionine + Reduced acceptor <=> (8S)-3',8-Cyclo-7,8-dihydroguanosine 5'-triphosphate + 5'-Deoxyadenosine + L-Methionine + Acceptor (R09394, EC 4.1.99.22). Catalysed by GTP 3',8-cyclase: PputW619_1535.
Precursor Z => Molybdopterin. Precursor Z + 2 Thiocarboxy-[sulfur-carrier protein] <=> Molybdopterin + 2 Sulfur-carrier protein (R09395, EC 2.8.1.12). Catalysed by molybdopterin synthase catalytic subunit: PputW619_0901.
Adenylated molybdopterin => Molybdoenzyme molybdenum cofactor. Adenylated molybdopterin + Molybdate <=> Molybdoenzyme molybdenum cofactor + AMP + H2O (R09735, EC 2.10.1.1). Catalysed by molybdopterin molybdotransferase: PputW619_1640.
8-Amino-7-(carboxyamino)nonanoate => Dethiobiotin. 8-Amino-7-(carboxyamino)nonanoate + ATP <=> Dethiobiotin + ADP + Orthophosphate (R12934, EC 6.3.3.3). Catalysed by dethiobiotin synthetase: PputW619_4836.
Chorismate => 4-Amino-4-deoxychorismate. Chorismate + L-Glutamine <=> 4-Amino-4-deoxychorismate + L-Glutamate (R01716, EC 2.6.1.85). Catalysed by para-aminobenzoate synthetase component I: PputW619_1770.
4-Amino-4-deoxychorismate => 4-Aminobenzoate. 4-Amino-4-deoxychorismate <=> 4-Aminobenzoate + Pyruvate (R05553, EC 4.1.3.38). Catalysed by 4-amino-4-deoxychorismate lyase: PputW619_1528.
Phylloquinone => Phylloquinol. Phylloquinone + NADH + H+ <=> Phylloquinol + NAD+ (R03816, EC 1.6.5.2). Catalysed by NAD(P)H dehydrogenase (quinone): PputW619_3074; NAD(P)H dehydrogenase (quinone): PputW619_1206.
Heme => Heme O. Heme + H2O + trans,trans-Farnesyl diphosphate <=> Heme O + Diphosphate (R07411, EC 2.5.1.141). Catalysed by heme o synthase: PputW619_0130, PputW619_4372.
Heme O => Heme A. Heme O + H2O + 2 Acceptor <=> Heme A + 2 Reduced acceptor (R07412, EC 1.17.99.9). Catalysed by heme a synthase: PputW619_0129.
GTP => 7,8-Dihydroneopterin 3'-triphosphate. GTP + H2O <=> 7,8-Dihydroneopterin 3'-triphosphate + Formate (R00424, EC 3.5.4.16). Catalysed by GTP cyclohydrolase IA: PputW619_1431, PputW619_2021; GTP cyclohydrolase IB: PputW619_5141.
7,8-Dihydroneopterin 3'-triphosphate => 6-Pyruvoyltetrahydropterin. 7,8-Dihydroneopterin 3'-triphosphate <=> 6-Pyruvoyltetrahydropterin + Triphosphate (R04286, EC 4.2.3.12). Catalysed by 6-pyruvoyltetrahydropterin/6-carboxytetrahydropterin synthase: PputW619_1783.
4-Methyl-5-(2-phosphooxyethyl)thiazole + 4-Amino-5-hydroxymethyl-2-methylpyrimidine diphosphate => Thiamin monophosphate. 4-Amino-5-hydroxymethyl-2-methylpyrimidine diphosphate + 4-Methyl-5-(2-phosphooxyethyl)thiazole <=> Diphosphate + Thiamin monophosphate (R03223, EC 2.5.1.3). Catalysed by thiamine-phosphate pyrophosphorylase: PputW619_0637.
Menaquinone => Menaquinol. Menaquinone + H+ + NADH <=> Menaquinol + NAD+ (R02964, EC 1.6.5.2). Catalysed by NAD(P)H dehydrogenase (quinone): PputW619_3074; NAD(P)H dehydrogenase (quinone): PputW619_1206.
NAD+ => NADP+. ATP + NAD+ <=> ADP + NADP+ (R00104, EC 2.7.1.23). Catalysed by NAD+ kinase: PputW619_1572.
Dihydrofolate <=> Folate. Dihydrofolate + NAD+ <=> Folate + NADH + H+ (R02235, EC 1.5.1.3). Catalysed by dihydrofolate reductase: PputW619_0333.
Folate => Tetrahydrofolate. Tetrahydrofolate + 2 NAD+ <=> Folate + 2 NADH + 2 H+ (R00937, EC 1.5.1.3). Catalysed by dihydrofolate reductase: PputW619_0333.
Tetrahydrofolate <=> THF-L-glutamate. ATP + Tetrahydrofolate + L-Glutamate <=> ADP + Orthophosphate + THF-L-glutamate (R00942, EC 6.3.2.17). Catalysed by dihydrofolate synthase / folylpolyglutamate synthase: PputW619_1558.
Folate => Tetrahydrofolate. Tetrahydrofolate + 2 NADP+ <=> Folate + 2 NADPH + 2 H+ (R00940, EC 1.5.1.3). Catalysed by dihydrofolate reductase: PputW619_0333.
Dihydrofolate <=> Folate. Dihydrofolate + NADP+ <=> Folate + NADPH + H+ (R02236, EC 1.5.1.3). Catalysed by dihydrofolate reductase: PputW619_0333.
Thiamine => 5-(2-Hydroxyethyl)-4-methylthiazole + 4-Amino-5-hydroxymethyl-2-methylpyrimidine. Thiamine + H2O <=> 4-Amino-5-hydroxymethyl-2-methylpyrimidine + 5-(2-Hydroxyethyl)-4-methylthiazole + H+ (R02133, EC 3.5.99.2). Catalysed by thiaminase (transcriptional activator TenA): PputW619_2677, PputW619_2678.
4-Amino-5-hydroxymethyl-2-methylpyrimidine => 4-Amino-2-methyl-5-(phosphooxymethyl)pyrimidine. ATP + 4-Amino-5-hydroxymethyl-2-methylpyrimidine <=> ADP + 4-Amino-2-methyl-5-(phosphooxymethyl)pyrimidine (R03471, EC 2.7.1.49). Catalysed by hydroxymethylpyrimidine/phosphomethylpyrimidine kinase: PputW619_0638.
Enzyme N6-(dihydrolipoyl)lysine <=> Enzyme N6-(lipoyl)lysine. Enzyme N6-(dihydrolipoyl)lysine + NAD+ <=> Enzyme N6-(lipoyl)lysine + NADH + H+ (R07618, EC 1.8.1.4). Catalysed by dihydrolipoyl dehydrogenase: PputW619_3510, PputW619_3745, PputW619_5145.
Pyridoxal <=> Pyridoxal phosphate. ATP + Pyridoxal <=> ADP + Pyridoxal phosphate (R00174, EC 2.7.1.35). Catalysed by pyridoxine kinase: PputW619_5135.
L-Methionine => S-Adenosyl-L-methionine. Orthophosphate + Diphosphate + S-Adenosyl-L-methionine <=> ATP + L-Methionine + H2O (R00177, EC 2.5.1.6). Catalysed by S-adenosylmethionine synthetase: PputW619_0499.
Nicotinamide => Nicotinate. Nicotinamide + H2O <=> Nicotinate + Ammonia (R01268, EC 3.5.1.19). Catalysed by nicotinamidase/pyrazinamidase: PputW619_2246.
Nicotinate => Nicotinate D-ribonucleotide. Nicotinate D-ribonucleotide + Diphosphate + ADP + Orthophosphate <=> Nicotinate + 5-Phospho-alpha-D-ribose 1-diphosphate + ATP + H2O + H+ (R01724, EC 6.3.4.21). Catalysed by nicotinate phosphoribosyltransferase: PputW619_2245, PputW619_4660.
Cob(I)alamin => Cobamide coenzyme. ATP + Cob(I)alamin <=> Triphosphate + Cobamide coenzyme (R01492, EC 2.5.1.17). Catalysed by cob(I)alamin adenosyltransferase: PputW619_0956; cob(I)alamin adenosyltransferase: PputW619_1231.
Pyridoxine <=> Pyridoxine phosphate. ATP + Pyridoxine <=> ADP + Pyridoxine phosphate (R01909, EC 2.7.1.35). Catalysed by pyridoxine kinase: PputW619_5135.
3-(4-Hydroxyphenyl)pyruvate => Homogentisate. 3-(4-Hydroxyphenyl)pyruvate + Oxygen <=> Homogentisate + CO2 (R02521, EC 1.13.11.27). Catalysed by 4-hydroxyphenylpyruvate dioxygenase: PputW619_2440.
L-Cysteine => [Enzyme]-S-sulfanylcysteine. [Enzyme]-cysteine + L-Cysteine <=> [Enzyme]-S-sulfanylcysteine + L-Alanine (R07460, EC 2.8.1.7). Catalysed by cysteine desulfurase: PputW619_3065, PputW619_3676, PputW619_4336.
Reduced FMN => Dimethylbenzimidazole. Reduced FMN + Oxygen <=> Dimethylbenzimidazole + D-Erythrose 4-phosphate + H2O (R09083, EC 1.13.11.79). Catalysed by 5,6-dimethylbenzimidazole synthase: PputW619_1233.
7,8-Dihydrobiopterin => Tetrahydrobiopterin. Tetrahydrobiopterin + NADP+ <=> 7,8-Dihydrobiopterin + NADPH + H+ (R11765, EC 1.5.1.3). Catalysed by dihydrofolate reductase: PputW619_0333.
THF-polyglutamate <=> THF-polyglutamate. ATP + THF-polyglutamate(n) + L-Glutamate <=> ADP + Orthophosphate + THF-polyglutamate(n+1) (R04241, EC 6.3.2.17). Catalysed by dihydrofolate synthase / folylpolyglutamate synthase: PputW619_1558.

[Modules complete in this genome]
Riboflavin biosynthesis, plants and bacteria, GTP => riboflavin/FMN/FAD (M00125)
Adenine ribonucleotide biosynthesis, IMP => ADP,ATP (M00049)
Pyrimidine ribonucleotide biosynthesis, UMP => UDP/UTP,CDP/CTP (M00052)
Ubiquinone biosynthesis, prokaryotes, chorismate (+ polyprenyl-PP) => ubiquinol (M00117)
Glutathione biosynthesis, glutamate => glutathione (M00118)
Coenzyme A biosynthesis, pantothenate => CoA (M00120)
Heme biosynthesis, plants and bacteria, glutamate => heme (M00121)
Cobalamin biosynthesis, cobyrinate a,c-diamide => cobalamin (M00122)
Biotin biosynthesis, pimeloyl-ACP/CoA => biotin (M00123)
Pyridoxal phosphate biosynthesis, erythrose-4P => pyridoxal-P (M00124)
Siroheme biosynthesis, glutamyl-tRNA => siroheme (M00846)
Lipoic acid biosynthesis, plants and bacteria, octanoyl-ACP => dihydrolipoyl-E2/H (M00881)
